One subsystem of Gut microbiome atlas model msp_0708, a genome-scale metabolic model of Ruminococcus sp. CAG:563 (metagenomic species pangenome msp_0708): 14 reactions.
The model file names no subsystems; reactions are grouped by the subsystem or pathway that their identifiers have in BiGG, VMH, KEGG or MetaCyc, so a group may be only a fragment of its pathway.

- 2-Oxoglutarate + L-2-Aminoadipate <-> L-Glutamate + 2-Oxoadipate in the cytosol. L-2-Aminoadipate:2-oxoglutarate aminotransferase (EC 2.6.1.39), no gene assigned.
- 2-Oxoglutarate + N-acetyl-LL-2,6-diaminopimelate <-> L-Glutamate + L-2-Acetamido-6-oxopimelate in the cytosol. Acetyl-L,L-diaminopimelate aminotransferase (EC 2.6.1.-), no gene assigned.
- 2-Oxoglutarate + N-Succinyl-L-2,6-diaminopimelate <-> L-Glutamate + N-Succinyl-L-2-amino-6-oxopimelate in the cytosol. N-Succinyl-L-2,6-diaminoheptanedioate:2-ocoglytarate (EC 2.6.1.17), no gene assigned.
- H2O + Acetyl-CoA + tetrahydrodipicolinate <-> CoA + L-2-Acetamido-6-oxopimelate in the cytosol. Acetyl-CoA:L-2,3,4,5-tetrahydrodipicolinate N2-acetyltransferase (EC 2.3.1.89), no gene assigned.
- H2O + N-acetyl-LL-2,6-diaminopimelate -> Acetate + LL-2,6-Diaminopimelate in the cytosol. N6-Acetyl-LL-2,6-diaminoheptanedioate amidohydrolase (EC 3.5.1.47), no gene assigned.
- H2O + N-Succinyl-L-2,6-diaminopimelate <-> Succinate + LL-2,6-Diaminopimelate in the cytosol. N-Succinyl-LL-2,6-diaminoheptanedioate amidohydrolase (EC 3.5.1.18), no gene assigned.
- LL-2,6-Diaminopimelate <-> meso-2,6-Diaminopimelate in the cytosol. LL-2,6-Diaminoheptanedioate 2-epimerase (EC 5.1.1.7), no gene assigned.
- H+ + meso-2,6-Diaminopimelate -> CO2 + L-Lysine in the cytosol. meso-2,6-Diaminoheptanedioate carboxy-lyase (EC 4.1.1.20), no gene assigned.
- H2O + NADP + meso-2,6-Diaminopimelate <-> NADPH + NH3 + H+ + L-2-Amino-6-oxopimelate in the cytosol. meso-2,6-diaminoheptanedioate:NADP+ oxidoreductase (deaminating) (EC 1.4.1.16), no gene assigned.
- ATP + meso-2,6-Diaminopimelate + UDP-N-acetylmuramoyl-L-alanyl-D-glutamate -> ADP + Phosphate + H+ + UDP-N-acetylmuramoyl-L-alanyl-D-gamma-glutamyl-meso-2-6-diaminopimelate in the cytosol. UDP-N-acetylmuramoyl-L-alanyl-D-glutamate:meso-2,6- (EC 6.3.2.13), no gene assigned.
- ATP + Ala-Ala + UDP-N-acetylmuramoyl-L-alanyl-D-gamma-glutamyl-meso-2-6-diaminopimelate -> ADP + Phosphate + H+ + UDP-N-acetylmuramoyl-L-alanyl-D-glutamyl-6-carboxy-L-lysyl-D-alanyl- D-alanine in the cytosol. UDP-N-acetylmuramoyl-L-alanyl-D-glutamyl-meso-2,6- (EC 6.3.2.10, 6.3.2.15), no gene assigned.
- 2-Oxoglutarate + LL-2,6-Diaminopimelate -> H2O + L-Glutamate + H+ + tetrahydrodipicolinate in the cytosol. LL-2,6-diaminoheptanedioate:2-oxoglutarate aminotransferase (EC 2.6.1.83), no gene assigned.
- NAD + tetrahydrodipicolinate <-> NADH + H+ + Dihydrodipicolinate in the cytosol. 2,3,4,5-Tetrahydrodipicolinate:NAD+ oxidoreductase (EC 1.3.1.26), no gene assigned.
- NADP + tetrahydrodipicolinate <-> NADPH + H+ + Dihydrodipicolinate in the cytosol. 2,3,4,5-Tetrahydrodipicolinate:NADP+ oxidoreductase (EC 1.3.1.26), no gene assigned.

Subsystem: Lysine biosynthesis